Roseburia intestinalis L1-82 (cgj-tang/MAMBO_MCMC_run): Reactions with no subsystem
Organism: Roseburia intestinalis
7 reactions and 8 genes.

- O-Acetyl-L-homoserine + Reduced thioredoxin + thiosulfate(2-) ⇌ acetate + H+ + L-homocysteine + Sulfite + Oxidized thioredoxin in the cytosol. O-Acetyl-L-homoserine acetate-lyase (EC 2.5.1.49), encoded by 536231.5.peg.165 or 536231.5.peg.1838 or 536231.5.peg.952.
- 5-Hydroxyisourate + H2O ⇌ (R)-Allantoin + CO2 in the cytosol. RE3351C, no gene assigned.
- Glycerol 3-phosphate + Stearoyl-CoA (n-C18:0CoA) → 1-octadecanoyl-sn-glycerol 3-phosphate + CoA in the cytosol. Stearoyl-glycerol-3-phosphate O-acyltransferase, encoded by (0000000.0.peg.1123 and 0000000.0.peg.3052) or (0000000.0.peg.3052 and 0000000.0.peg.3505).
- ATP + D-glycerate → 3-Phospho-D-glycerate + ADP + H+ in the cytosol. ATP:(R)-glycerate 3-phosphotransferase Glycine, serine and threonine metabolism EC:2.7.1.31, encoded by 0000000.0.peg.1472.
- Isocitrate + NADP+ ⇌ oxalatosuccinate(3-) + H+ + NADPH in the cytosol. Isocitrate:NADP+ oxidoreductase (decarboxylating) Citrate cycle (TCA cycle) EC:1.1.1.42, encoded by 0000000.0.peg.3748.
- oxalatosuccinate(3-) + H+ → 2-Oxoglutarate + CO2 in the cytosol. Oxalosuccinate:NADP+ oxidoreductase (decarboxylating) Citrate cycle (TCA cycle) EC:1.1.1.42, encoded by 0000000.0.peg.3748.
- 0.0078094 acyl carrier protein + 0.092476 Peptidoglycan polymer (n subunits) + 0.50006 L-alanine + 0.0078094 S-Adenosyl-L-methionine + 0.28827 L-argininium(1+) + 0.23468 L-asparagine + 0.23468 L-aspartate(1-) + 40.1701 ATP + 0.0078094 calcium(2+) + 0.0078094 Chloride + 0.0078094 CoA + 0.0078094 Co2+ + 0.12988 CTP + 0.0078094 Cu2+ + 0.08898 L-cysteine + 0.011747 dATP + 0.011747 dCTP + 0.011747 dGTP + DNA replication + 0.011747 dTTP + 0.0078094 FAD + 0.0078094 Fe2+ + 0.0078094 Fe3+ + 0.25601 L-glutamine + 0.25601 L-glutamate(1-) + 0.5958 Glycine + 0.2091 GTP + 34.7965 H2O + 0.092623 L-histidine + 0.28255 L-isoleucine + 0.0078094 potassium + 0.43866 L-leucine + 0.33355 L-lysinium(1+) + 0.14934 L-methionine + 0.0078094 magnesium + 0.0078094 Mn2+ + 0.0078094 NAD+ + 0.0078094 NADP+ + 0.18056 L-phenylalanine + 0.21543 L-proline + Protein biosynthesis + 0.0078094 Pyridoxal 5'-phosphate + 0.0078094 Riboflavin + RNA transcription + 0.2097 L-serine + 0.0078094 sulfate + 0.24665 L-threonine + 0.055157 L-tryptophan + 0.13425 L-tyrosine + 0.092476 Undecaprenyl diphosphate + 0.14027 UTP + 0.4116 L-valine + 0.0078094 Zinc → 0.092476 Peptidoglycan polymer (n-1 subunits) + 40 ADP + 0.0078094 apoprotein + Produced biomass + 40 H+ + 39.9922 phosphate + 0.6024 Diphosphate in the cytosol. biomass0, no gene assigned.